AGORA2 Haemophilus influenzae 7P49H1: Galactose metabolism
Organism: Haemophilus influenzae 7P49H1
4 reactions and 4 genes.
Reactions are grouped by the subsystem they have in other AGORA2 strains.

1. Galactokinase, EC 2.7.1.6
   ATP + D-Galactose -> ADP + D-galactopyranose 1-phosphate + proton  (cytoplasm)
   Genes: CGSHI7P49H1_RS08190

2. Galactose-1-Phosphate Uridylyltransferase, EC 2.7.7.10, 2.7.7.64
   D-galactopyranose 1-phosphate + proton + UTP <-> Diphosphate + UDP-D-galactose(2-)  (cytoplasm)
   Genes: CGSHI7P49H1_RS08185

3. UDPglucose 4-Epimerase, EC 5.1.3.2
   UDPglucose <-> UDP-D-galactose(2-)  (cytoplasm)
   Genes: CGSHI7P49H1_RS05390

4. UTP-Glucose-1-Phosphate Uridylyltransferase, EC 2.7.7.9
   D-Glucose 1-phosphate + proton + UTP <-> Diphosphate + UDPglucose  (cytoplasm)
   Genes: CGSHI7P49H1_RS08225

Genes: CGSHI7P49H1_RS08190, CGSHI7P49H1_RS08185, CGSHI7P49H1_RS08225, CGSHI7P49H1_RS05390